One subsystem of AGORA2 Escherichia coli MS 78 1, a genome-scale metabolic model of Escherichia coli MS 78 1, version 2.01: 39 reactions and 34 genes.

1. R07384
   CMP + 2 H+ + Plasmenylethanolamine <=> 1-Alkenyl-2-acylglycerol + CDP-ethanolamine(1-)  (cytosol)
   Genes: HMPREF9535_RS02665 or WP_000964126.1

2. Ethanolamine ammonia-lyase, EC 4.3.1.7
   Ethanolamine => Acetaldehyde + Ammonium  (cytosol)
   Genes: HMPREF9535_RS06255 or (WP_000423729.1 or HMPREF9535_RS08165)

3. Ethanolamine phosphorylase, EC 4.99.1.-
   Ethanolamine + phosphate => (2-Aminoethyl)phosphonate + Hydrogen peroxide  (cytosol)
   Genes: HMPREF9535_RS04350

4. glucosamine-1-phosphate N-acetyltransferase, EC 2.3.1.157
   Acetyl-CoA + D-Glucosamine 1-phosphate => N-Acetyl-D-glucosamine 1-phosphate + CoA + H+  (cytosol)
   Genes: 749532.3.95_5_4.peg

5. glutamine synthetase (uaaAgld), EC 6.3.1.2
   ATP + Ammonium + Undecaprenyl-diphospho-N-acetylmuramoyl-(N-acetylglucosamine)-L-alanyl-D-glutamyl-L-lysyl-D-alanyl-D-alanine => ADP + H+ + phosphate + Undecaprenyl-diphospho-N-acetylmuramoyl-(N-acetylglucosamine)-L-alanyl-D-glutaminyl-L-lysyl-D-alanyl-D-alanine  (cytosol)
   Genes: HMPREF9535_RS09235

6. 3-hydroxybutyryl-CoA dehydrogenase, EC 1.1.1.157
   3-hydroxyadipyl-CoA + NAD+ => 2 H+ + NADH + 3-Oxoadipyl-CoA  (cytosol)

7. Hexadecanoyl(palmitoyl)-glycerol-3-phosphate O-acyltransferase
   Glycerol 3-phosphate + fa6coa,Iso-C16:0 CoA Isohexadecanoyl-CoA <=> 1-hexadecanoyl-sn-glycerol 3-phosphate + CoA  (cytosol)
   Genes: (HMPREF9535_RS01000 or WP_001272796.1) or (HMPREF9535_RS07955 and HMPREF9535_RS19230)

8. phosphoglucosamine mutase, EC 5.4.2.10
   D-Glucosamine 1-phosphate <=> D-Glucosamine 6-phosphate  (cytosol)
   Genes: 749532.3.1222_3.peg

9. Stearoyl-glycerol-3-phosphate O-acyltransferase
   Glycerol 3-phosphate + Stearoyl-CoA (n-C18:0CoA) => 1-octadecanoyl-sn-glycerol 3-phosphate + CoA  (cytosol)
   Genes: (HMPREF9535_RS01000 or WP_001272796.1) or (HMPREF9535_RS19230 and HMPREF9535_RS07955)

10. Tetradecanoyl-CoA(myristoyl)-glycerol-3-phosphate O-acyltransferase
   Glycerol 3-phosphate + Tetradecanoyl-CoA (n-C14:0CoA) <=> 1-tetradecanoyl-sn-glycerol 3-phosphate + CoA  (cytosol)
   Genes: (HMPREF9535_RS01000 or WP_001272796.1) or (HMPREF9535_RS07955 and HMPREF9535_RS19230)

11. dTDP-4-amino-4,6-dideoxy-D-glucose transaminase, EC 2.6.1.59
   dTDP-4-dehydro-6-deoxy-alpha-D-glucose(2-) + L-glutamate => 2-Oxoglutarate + dTDP-4-amino-4,6-dideoxy-D-galactose  (cytosol)
   Genes: HMPREF9535_RS19650

12. dTDP-4-amino-4,6-dideoxy-D-glucose acetyltransferase, EC 2.3.1.210
   Acetyl-CoA + dTDP-4-amino-4,6-dideoxy-D-galactose => CoA + dTDP-4-acetamido-4,6-dideoxy-D-galactose + H+  (cytosol)
   Genes: HMPREF9535_RS19655

13. DTDP-4-Dehydrorhamnose 3, 5-Epimerase, EC 5.1.3.13
   dTDP-4-dehydro-6-deoxy-alpha-D-glucose(2-) => dTDP-4-dehydro-6-deoxy-L-mannose(2-)  (cytosol)

14. myristoyl-lipoteichoic acid synthesis (n=24), linked, N-acetylglucosamine substituted, EC 2.7.8.-
   Myristoyllipoteichoic acid (n=24), linked, unsubstituted + 24 UDP-N-acetyl-alpha-D-glucosamine(2-) <=> 24 H+ + Myristoyllipoteichoic acid (n=24), linked, N-acetyl-D-glucosamine + 24 UDP  (cytosol)
   Genes: HMPREF9535_RS19685

15. palmitoyl-lipoteichoic acid synthesis (n=24), linked, N-acetylglucosamine substituted, EC 2.7.8.-
   Palmitoyllipoteichoic acid (n=24), linked, unsubstituted + 24 UDP-N-acetyl-alpha-D-glucosamine(2-) <=> 24 H+ + Palmitoyllipoteichoic acid (n=24), linked, N-acetyl-D-glucosamine + 24 UDP  (cytosol)
   Genes: HMPREF9535_RS19685

16. stearoyl-lipoteichoic acid synthesis (n=24), linked, N-acetylglucosamine substituted, EC 2.7.8.-
   Stearoyllipoteichoic acid (n=24), linked, unsubstituted + 24 UDP-N-acetyl-alpha-D-glucosamine(2-) <=> 24 H+ + Stearoyllipoteichoic acid (n=24), linked, N-acetyl-D-glucosamine + 24 UDP  (cytosol)
   Genes: HMPREF9535_RS19685

17. anteisopentadecanoyl-lipoteichoic acid synthesis (n=24), linked, N-acetylglucosamine substituted, EC 2.7.8.-
   Anteisopentadecanoyllipoteichoic acid (n=24), linked, unsubstituted + 24 UDP-N-acetyl-alpha-D-glucosamine(2-) <=> Anteisopentadecanoyllipoteichoic acid (n=24), linked, N-acetyl-D-glucosamine + 24 H+ + 24 UDP  (cytosol)
   Genes: HMPREF9535_RS19685

18. anteisoheptadecanoyl-lipoteichoic acid synthesis (n=24), linked, N-acetylglucosamine substituted, EC 2.7.8.-
   Anteisoheptadecanoyllipoteichoic acid (n=24), linked, unsubstituted + 24 UDP-N-acetyl-alpha-D-glucosamine(2-) <=> Anteisoheptadecanoyllipoteichoic acid (n=24), linked, N-acetyl-D-glucosamine + 24 H+ + 24 UDP  (cytosol)
   Genes: HMPREF9535_RS19685

19. isotetradecanoyl-lipoteichoic acid synthesis (n=24), linked, N-acetylglucosamine substituted, EC 2.7.8.-
   Isotetradecanoyllipoteichoic acid (n=24), linked, unsubstituted + 24 UDP-N-acetyl-alpha-D-glucosamine(2-) <=> 24 H+ + Isotetradecanoyllipoteichoic acid (n=24), linked, N-acetyl-D-glucosamine + 24 UDP  (cytosol)
   Genes: HMPREF9535_RS19685

20. isopentadecanoyl-lipoteichoic acid synthesis (n=24), linked, N-acetylglucosamine substituted, EC 2.7.8.-
   Isopentadecanoyllipoteichoic acid (n=24), linked, unsubstituted + 24 UDP-N-acetyl-alpha-D-glucosamine(2-) <=> 24 H+ + Isopentadecanoyllipoteichoic acid (n=24), linked, N-acetyl-D-glucosamine + 24 UDP  (cytosol)
   Genes: HMPREF9535_RS19685

21. isohexadecanoyl-lipoteichoic acid synthesis (n=24), linked, N-acetylglucosamine substituted, EC 2.7.8.-
   Isohexadecanoyllipoteichoic acid (n=24), linked, unsubstituted + 24 UDP-N-acetyl-alpha-D-glucosamine(2-) <=> 24 H+ + Isohexadecanoyllipoteichoic acid (n=24), linked, N-acetyl-D-glucosamine + 24 UDP  (cytosol)
   Genes: HMPREF9535_RS19685

22. isoheptadecanoyl-lipoteichoic acid synthesis (n=24), linked, N-acetylglucosamine substituted, EC 2.7.8.-
   Isoheptadecanoyllipoteichoic acid (n=24), linked, unsubstituted + 24 UDP-N-acetyl-alpha-D-glucosamine(2-) <=> 24 H+ + Isoheptadecanoyllipoteichoic acid (n=24), linked, N-acetyl-D-glucosamine + 24 UDP  (cytosol)
   Genes: HMPREF9535_RS19685

23. UDP-N-acetylenolpyruvoylglucosamine reductase, EC 1.1.1.158
   H+ + NADPH + UDP-N-acetyl-3-O-(1-carboxyvinyl)-D-glucosamine => NADP+ + UDP-N-acetylmuramate  (cytosol)
   Genes: HMPREF9535_RS10360 or WP_001016695.1

24. UDP-N-acetylmuramoyl-L-alanine synthetase, EC 6.3.2.8
   L-alanine + ATP + UDP-N-acetylmuramate => ADP + H+ + phosphate + UDP-N-acetylmuramoyl-L-alanine  (cytosol)
   Genes: HMPREF9535_RS02685 or (WP_000919231.1 or WP_000044825.1)

25. UDP-N-acetylmuramoyl-L-alanyl-D-glutamate synthetase, EC 6.3.2.9
   ATP + D-Glutamate + UDP-N-acetylmuramoyl-L-alanine => ADP + H+ + phosphate + UDP-N-acetylmuramoyl-L-alanyl-D-glutamate  (cytosol)
   Genes: HMPREF9535_RS02670

26. UDP-N-acetylmuramoyl-L-alanyl-D-glutamate:L-lysine ligase
   ATP + L-lysine + UDP-N-acetylmuramoyl-L-alanyl-D-glutamate <=> ADP + H+ + phosphate + UDP-N-acetylmuramoyl-L-alanyl-alpha-D-glutamyl-L-lysine  (cytosol)
   Genes: HMPREF9535_RS12530 or WP_000192748.1

27. UDP-N-acetylmuramoyl-L-alanyl-D-glutamyl-meso-2,6-diaminopimelate synthetase, EC 6.3.2.13
   meso-2,6-Diaminoheptanedioate + ATP + UDP-N-acetylmuramoyl-L-alanyl-D-glutamate => ADP + H+ + phosphate + UDP-N-acetylmuramoyl-L-alanyl-D-gamma-glutamyl-meso-2,6-diaminopimelate  (cytosol)
   Genes: HMPREF9535_RS02655

28. UDP-N-acetylmuramoyl-L-alanyl-D-glutamyl-meso-2,6-diaminopimeloyl-D-alanyl-D-alanine synthetase, EC 6.3.2.15
   D-Alanyl-D-alanine + ATP + UDP-N-acetylmuramoyl-L-alanyl-D-gamma-glutamyl-meso-2,6-diaminopimelate => ADP + H+ + phosphate + UDP-N-acetylmuramoyl-L-alanyl-D-glutamyl-meso-2,6-diaminopimeloyl-D-alanyl-D-alanine  (cytosol)

29. phospho-N-acetylmuramoyl-pentapeptide-transferase (meso-2,6-diaminopimelate), EC 2.7.8.13
   Undecaprenyl phosphate + UDP-N-acetylmuramoyl-L-alanyl-D-glutamyl-meso-2,6-diaminopimeloyl-D-alanyl-D-alanine => Undecaprenyl-diphospho-N-acetylmuramoyl-L-alanyl-D-glutamyl-meso-2,6-diaminopimeloyl-D-alanyl-D-alanine + UMP  (cytosol)
   Genes: HMPREF9535_RS02665 or WP_000964126.1

30. UDP-N-acetylglucosamine-N-acetylmuramyl-(pentapeptide)pyrophosphoryl-undecaprenol N-acetylglucosamine transferase, EC 2.4.1.227
   UDP-N-acetyl-alpha-D-glucosamine(2-) + Undecaprenyl-diphospho-N-acetylmuramoyl-L-alanyl-D-glutamyl-meso-2,6-diaminopimeloyl-D-alanyl-D-alanine => H+ + Undecaprenyl-diphospho-N-acetylmuramoyl-(N-acetylglucosamine)-L-ala-D-glu-meso-2,6-diaminopimeloyl-D-ala-D-ala + UDP  (cytosol)
   Genes: HMPREF9535_RS02680 or WP_000016559.1

31. glutamine synthetase (uaagmda), EC 6.3.1.2
   ATP + Ammonium + Undecaprenyl-diphospho-N-acetylmuramoyl-(N-acetylglucosamine)-L-ala-D-glu-meso-2,6-diaminopimeloyl-D-ala-D-ala => ADP + H+ + phosphate + Undecaprenyl-diphospho-N-acetylmuramoyl-(N-acetylglucosamine)-L-alanyl-D-glutaminyl-meso-2,6-diaminopimeloyl-D-alanyl-D-alanine  (cytosol)
   Genes: HMPREF9535_RS09235

32. Peptidoglycan subunit synthesis
   Peptidoglycan polymer (n-1 subunits) + H+ + Undecaprenyl-diphospho-N-acetylmuramoyl-(N-acetylglucosamine)-L-ala-D-glu-meso-2,6-diaminopimeloyl-D-ala-D-ala => Peptidoglycan polymer (n subunits) + CO2 + Undecaprenyl diphosphate  (cytosol)
   Genes: HMPREF9535_RS04245 or HMPREF9535_RS02965

33. undecaprenyl-diphosphatase, EC 3.6.1.27
   H2O + Undecaprenyl diphosphate => H+ + phosphate + Undecaprenyl phosphate  (cytosol)
   Genes: WP_001305111.1 or WP_000892317.1 or HMPREF9535_RS19220

34. UDP-N-acetylglucosamine:undecaprenylphosphate N-acetylglucosamine -1-phosphate transferase, EC 2.7.8.33
   UDP-N-acetyl-alpha-D-glucosamine(2-) + Undecaprenyl phosphate => UMP + Undecaprenyl diphospho N-acetyl-glucosamine  (cytosol)
   Genes: HMPREF9535_RS19685

35. phospho-N-acetylmuramoyl-pentapeptide-transferase (gamma-glutamate), EC 2.7.8.13
   UDP-N-acetylmuramoyl-L-alanyl-gamma-D-glutamyl-L-lysyl-D-alanyl-D-alanine + Undecaprenyl phosphate => Undecaprenyl-diphospho-N-acetylmuramoyl-L-alanyl-gamma-D-glutamyl-L-lysyl-D-alanyl-D-alanine + UMP  (cytosol)
   Genes: WP_000964126.1 or HMPREF9535_RS02665

36. UDP-N-acetylglucosamine-N-acetylmuramyl-(pentapeptide)pyrophosphoryl-undecaprenol N-acetylglucosamine transferase, EC 2.4.1.227
   Undecaprenyl-diphospho-N-acetylmuramoyl-L-alanyl-gamma-D-glutamyl-L-lysyl-D-alanyl-D-alanine + UDP-N-acetyl-alpha-D-glucosamine(2-) => H+ + Undecaprenyl-diphospho-N-acetylmuramoyl-(N-acetylglucosamine)-L-alanyl-gamma-D-glutamyl-L-lysyl-D-alanyl-D-alanine + UDP  (cytosol)
   Genes: WP_000016559.1 or HMPREF9535_RS02680

37. glutamine synthetase (uaaGgla), EC 6.3.1.2
   ATP + Ammonium + Undecaprenyl-diphospho-N-acetylmuramoyl-(N-acetylglucosamine)-L-alanyl-gamma-D-glutamyl-L-lysyl-D-alanyl-D-alanine => ADP + H+ + phosphate + Undecaprenyl-diphospho-N-acetylmuramoyl-(N-acetylglucosamine)-L-alanyl-D-isoglutaminyl-L-lysyl-D-alanyl-D-alanine  (cytosol)
   Genes: HMPREF9535_RS09235

38. Undecaprenyl diphosphate synthase, EC 2.5.1.31
   Farnesyl diphosphate + 8 Isopentenyl diphosphate => 8 Diphosphate + Undecaprenyl diphosphate  (cytosol)
   Genes: HMPREF9535_RS03080

39. URFGTT, EC 2.1.1.-
   2-Octaprenyl-6-methoxy-1,4-benzoquinone + S-Adenosyl-L-methionine => 2-Octaprenyl-3-methyl-6-methoxy-1,4-benzoquinone + S-Adenosyl-L-homocysteine + H+  (cytosol)
   Genes: 749532.3.2995_13.peg

Genes: HMPREF9535_RS19685, HMPREF9535_RS12530, WP_000192748.1, HMPREF9535_RS02665, WP_000964126.1, HMPREF9535_RS06255, WP_000423729.1, HMPREF9535_RS08165, HMPREF9535_RS04350, 749532.3.95_5_4.peg, HMPREF9535_RS09235, HMPREF9535_RS01000, WP_001272796.1, HMPREF9535_RS07955, HMPREF9535_RS19230, HMPREF9535_RS04245, HMPREF9535_RS02965, 749532.3.1222_3.peg, HMPREF9535_RS19655, HMPREF9535_RS19650, HMPREF9535_RS02655, WP_000016559.1, HMPREF9535_RS02680, HMPREF9535_RS02670, HMPREF9535_RS02685, WP_000919231.1, WP_000044825.1, HMPREF9535_RS10360, WP_001016695.1, WP_001305111.1, WP_000892317.1, HMPREF9535_RS19220, HMPREF9535_RS03080, 749532.3.2995_13.peg

Subsystem: Cell wall biosynthesis